Pyruvate metabolism in Bacillus subtilis subsp. subtilis str. 168
Subsystem of Mergem of Model Exported from COBRA Toolbox translated to bigg (mergem v1.1.0) (felipeg210303/Bacillus_GEMs_Paper), a genome-scale metabolic model of Bacillus subtilis subsp. subtilis str. 168. It holds 10 reactions and 14 genes.
The model file names no subsystems; reactions are grouped by the subsystem or pathway that their identifiers have in BiGG, VMH, KEGG or MetaCyc, so a group may be only a fragment of its pathway.

1. Pyruvate dehydrogenase E1 component alpha subunit (EC 1.2.4.1);Pyruvate dehydrogenase E1 component beta subunit (EC 1.2.4.1)(BSU14590);Acetolactate synthase small subunit (EC 2.2.1.6)(BSU28300);Acetolactate synthase large subunit (EC 2.2.1.6)(BSU28310);Acetolactate synthase, catabolic (EC 2.2.1.6)(BSU36010)
   H+|h+ + Pyruvate|Pyruvic acid|2-Oxopropanoate|2-Oxopropanoic acid|Pyroracemic acid|pyruvate + Thiamin diphosphate|Thiamine diphosphate|Thiamin pyrophosphate|TPP|ThPP|Thiaminediphosphate => 2-(alpha-Hydroxyethyl)thiamine diphosphate|2-Hydroxyethyl-ThPP + CO2|Carbon dioxide|co2  (unknown or cytosol or extracellular)
   Genes: (pdhA and pdhB) or (ilvH and ilvB) or alsS

2. Pyruvate oxidase [ubiquinone, cytochrome] (EC 1.2.2.2)
   2 H+|h+ + Oxygen|O2|o2|dioxygen + Orthophosphate|Phosphate|Phosphoric acid|Orthophosphoric acid|phosphate|pi + Pyruvate|Pyruvic acid|2-Oxopropanoate|2-Oxopropanoic acid|Pyroracemic acid|pyruvate => Acetyl phosphate|Acetylphosphate|acetyl-phosphate|acetyl phosphate|acetylphosphate + CO2|Carbon dioxide|co2 + H2O2|Hydrogen peroxide|Oxydol|Hydrogenperoxide|h2o2  (unknown or cytosol or extracellular)
   Genes: poxB

3. Phosphate acetyltransferase (EC 2.3.1.8)
   Acetyl-CoA|Acetyl coenzyme A|acetyl-coA|acetyl-CoA|acetyl-coa + H+|h+ + Orthophosphate|Phosphate|Phosphoric acid|Orthophosphoric acid|phosphate|pi <=> Acetyl phosphate|Acetylphosphate|acetyl-phosphate|acetyl phosphate|acetylphosphate + CoA|Coenzyme A|CoA-SH|CoenzymeA|coA|coenzyme a  (unknown or cytosol or extracellular)
   Genes: pta

4. Acetyl-coenzyme A synthetase (EC 6.2.1.1)
   Acetate|Acetic acid|Ethanoic acid|Glacial acetic acid|acetate|ACET + ATP|Adenosine 5'-triphosphate|atp + CoA|Coenzyme A|CoA-SH|CoenzymeA|coA|coenzyme a + H+|h+ => Acetyl-CoA|Acetyl coenzyme A|acetyl-coA|acetyl-CoA|acetyl-coa + AMP|Adenosine 5'-monophosphate|Adenylic acid|Adenylate|5'-AMP|5'-Adenylic acid|5'-Adenosine monophosphate|Adenosine 5'-phosphate|amp + Pyrophosphate|Pyrophosphoric acid|Diphosphate|PPi|diphosphate|pyrophosphate  (unknown or cytosol or extracellular)
   Genes: ytcI or acsA

5. Acetate kinase (EC 2.7.2.1), EC 2.7.2.15
   Acetate|Acetic acid|Ethanoic acid|Glacial acetic acid|acetate|ACET + ATP|Adenosine 5'-triphosphate|atp + H+|h+ => Acetyl phosphate|Acetylphosphate|acetyl-phosphate|acetyl phosphate|acetylphosphate + ADP|Adenosine 5'-diphosphate|adp  (unknown or cytosol or extracellular)
   Genes: ackA

6. L-lactate dehydrogenase (EC 1.1.1.27)
   (S)-Lactate|L-Lactate|L-Lactic acid|(S)-lactate|LCTT + NAD+|NAD|Nicotinamide adenine dinucleotide|DPN|Diphosphopyridine nucleotide|Nadide|Nicotinamideadeninedinucleotide|nad <=> H+|h+ + NADH|DPNH|Nicotinamide adenine dinucleotide - reduced|Nicotinamideadeninedinucleotide-reduced|nadh + Pyruvate|Pyruvic acid|2-Oxopropanoate|2-Oxopropanoic acid|Pyroracemic acid|pyruvate  (unknown or cytosol or extracellular)
   Genes: lctE

7. Predicted lactaldehyde dehydrogenase (EC 1.2.1.22)|Predicted rhamnulose-1-phosphate aldolase (EC 4.1.2.19)
   H2O|Water|HO-|OH-|h2o + (S)-Lactaldehyde|L-Lactaldehyde|L-2-Hydroxypropionaldehyde + NAD+|NAD|Nicotinamide adenine dinucleotide|DPN|Diphosphopyridine nucleotide|Nadide|Nicotinamideadeninedinucleotide|nad <=> 2 H+|h+ + (S)-Lactate|L-Lactate|L-Lactic acid|(S)-lactate|LCTT + NADH|DPNH|Nicotinamide adenine dinucleotide - reduced|Nicotinamideadeninedinucleotide-reduced|nadh  (unknown or cytosol or extracellular)
   Genes: rhaE

8. NTP:pyruvateO2-phosphotransferase
   H+|h+ + NDP + Phosphoenolpyruvate|Phosphoenolpyruvic acid|PEP|phosphoenolpyruvate => Nucleosidetriphosphate + Pyruvate|Pyruvic acid|2-Oxopropanoate|2-Oxopropanoic acid|Pyroracemic acid|pyruvate  (unknown or cytosol or extracellular)
   Genes: pyk

9. (R)-Lactaldehyde:NAD+oxidoreductase
   H+|h+ + Methylglyoxal|Pyruvaldehyde|Pyruvic aldehyde|2-Ketopropionaldehyde|2-Oxopropanal|methylglyoxal + NADH|DPNH|Nicotinamide adenine dinucleotide - reduced|Nicotinamideadeninedinucleotide-reduced|nadh => (R)-Lactaldehyde + NAD+|NAD|Nicotinamide adenine dinucleotide|DPN|Diphosphopyridine nucleotide|Nadide|Nicotinamideadeninedinucleotide|nad  (unknown or cytosol or extracellular)
   Genes: yvcT

10. (S)-Lactate acetaldehyde-lyase
   (S)-Lactate|L-Lactate|L-Lactic acid|(S)-lactate|LCTT <=> Acetaldehyde|Ethanal|acetaldehyde|AALD + Formate|Methanoic acid|Formic acid|formate|FORM  (unknown or cytosol or extracellular)